One subsystem of mbry_add_from_modelseed_4 (xinlia/BuildGEM), a genome-scale metabolic model of Methylocystis bryophila: 8 reactions.
The model file names no subsystems; reactions are grouped by the subsystem or pathway that their identifiers have in BiGG, VMH, KEGG or MetaCyc, so a group may be only a fragment of its pathway.

1. ATP:D-tagatose-6-phosphate 1-phosphotransferase, EC 2.7.1.11, 2.7.1.144, 2.7.1.56
   D-Tagatose 6-phosphate + ATP ⇌ D-Tagatose 1,6-biphosphate + ADP + H+  (cytosol)

2. CTP:D-Tagatose 6-phosphate 1-phosphotransferase, EC 2.7.1.11
   CTP + D-Tagatose 6-phosphate ⇌ H+ + CDP + D-Tagatose 1,6-biphosphate  (cytosol)

3. UTP:D-Tagatose 6-phosphate 1-phosphotransferase, EC 2.7.1.11
   UTP + D-Tagatose 6-phosphate ⇌ UDP + H+ + D-Tagatose 1,6-biphosphate  (cytosol)

4. ITP:D-Tagatose 6-phosphate 1-phosphotransferase, EC 2.7.1.11
   ITP + D-Tagatose 6-phosphate ⇌ H+ + IDP + D-Tagatose 1,6-biphosphate  (cytosol)

5. UDPglucose 4-epimerase, EC 5.1.3.2
   UDP-glucose ⇌ UDP-galactose  (cytosol)

6. UDPglucose:alpha-D-galactose-1-phosphate uridylyltransferase, EC 2.7.7.12
   UDP-glucose + D-Galactose 1-phosphate ⇌ UDP-galactose + Glucose-1-phosphate  (cytosol)

7. Galactan galactohydrolase, EC 3.2.1.145, 3.2.1.23, 3.2.1.M17
   H2O → Galactose  (cytosol)

8. ATP:D-galactose 1-phosphotransferase, EC 2.7.1.6
   ATP + Galactose → D-Galactose 1-phosphate + ADP + H+  (cytosol)

Subsystem: Galactose metabolism